Transport, Outer Membrane in an organism or community that the file does not name
Subsystem of CHCC10675 (Chrats-Melkonian/mi_cheese), a genome-scale metabolic model of an organism or community that the file does not name. It holds 5 reactions and 2 genes.
The model file names no subsystems; reactions are grouped by the subsystem or pathway that their identifiers have in BiGG, VMH, KEGG or MetaCyc, so a group may be only a fragment of its pathway.

1. 1,4-alpha-D-glucan transport via diffusion (extracellular to periplasm) irreversible (14GLUCANtexi), EC 2.4.1.161
   1,4-alpha-D-glucan [extracellular space] => 1,4-alpha-D-glucan [periplasm]

2. Butanol transport via diffusion (extracellular to periplasm) (BTOHtex)
   Butanol [extracellular space] <=> Butanol [periplasm]

3. Fe-enterobactin transport via ton system (extracellular) (FEENTERtonex)
   Fe-enterobactin [extracellular space] + H+ [periplasm] => H+ [cytosol] + Fe-enterobactin [periplasm]

4. 4-hydroxyphenylacetate transport via diffusion (extracellular to periplasm) (HPAtex)
   4-Hydroxyphenylacetate [extracellular space] <=> 4-Hydroxyphenylacetate [periplasm]
   Genes: CHCC10675_ID_16_129

5. Salmochelin S4 Fe III transport via ton system extracellular (SALCHS4FEtonex)
   H+ [periplasm] + Salmochelin-S4-Fe-III [extracellular space] => H+ [cytosol] + Salmochelin-S4-Fe-III [periplasm]
   Genes: CHCC10675_ID_27_15

Genes: CHCC10675_ID_16_129, CHCC10675_ID_27_15